One subsystem of Francisella_tularensis_subsp._tularensis_Schu_4_SEED_model (yw595/SEED), a genome-scale metabolic model of Francisella tularensis subsp. tularensis SCHU S4: 13 reactions and 13 genes.

- NAD + L-Malate ⇌ NADH + Oxaloacetate + H+ in the cytosol. (S)-malate:NAD+ oxidoreductase (EC 1.1.1.299, 1.1.1.37), encoded by peg.45.
- H2O + Acetyl-CoA + Oxaloacetate → CoA + H+ + Citrate in the cytosol. Citrate oxaloacetate-lyase ((pro-3S)-CH2COO- -> acetyl-CoA) (EC 2.3.3.3), encoded by peg.472.
- Citrate ⇌ Isocitrate in the cytosol. citrate hydro-lyase (EC 4.2.1.3), encoded by peg.487.
- NADP + Isocitrate ⇌ NADPH + H+ + Oxalosuccinate in the cytosol. Isocitrate:NADP+ oxidoreductase (decarboxylating) (EC 1.1.1.42), encoded by peg.1197.
- H+ + Oxalosuccinate → CO2 + 2-Oxoglutarate in the cytosol. Oxalosuccinate:NADP+ oxidoreductase (decarboxylating) (EC 1.1.1.42), encoded by peg.1197.
- 2-Oxoglutarate + TPP + H+ → CO2 + 3-Carboxy-1-hydroxypropyl-ThPP in the cytosol. 2-Oxoglutarate:Thiamin diphosphate 2-oxidoreductase(decarboxylating (EC 1.2.4.2), encoded by peg.477.
- Lipoamide + 3-Carboxy-1-hydroxypropyl-ThPP ⇌ TPP + S-Succinyldihydrolipoamide in the cytosol. 3-Carboxy-1-hydroxypropyl-ThPP:lipoamde (EC 1.2.4.2), encoded by peg.477.
- Succinyl-CoA + Dihydrolipoamide ⇌ CoA + S-Succinyldihydrolipoamide in the cytosol. succinyl-CoA:enzyme N6-(dihydrolipoyl)lysine S-succinyltransferase (EC 2.3.1.61), encoded by peg.478.
- Isocitrate ⇌ H2O + cis-Aconitate in the cytosol. isocitrate hydro-lyase (EC 4.2.1.3), encoded by peg.487.
- Citrate ⇌ H2O + cis-Aconitate in the cytosol. citrate hydro-lyase (EC 4.2.1.3), encoded by peg.487.
- L-Malate ⇌ H2O + Fumarate in the cytosol. (S)-Malate hydro-lyase (EC 4.2.1.2), encoded by (peg.1291) or (peg.741).
- ATP + CoA + Succinate ⇌ ADP + Phosphate + Succinyl-CoA in the cytosol. Succinate:CoA ligase (ADP-forming) (EC 6.2.1.5), encoded by peg.19 and peg.20.
- NAD + Dihydrolipoamide ⇌ NADH + H+ + Lipoamide in the cytosol. Dihydrolipoamide:NAD+ oxidoreductase (EC 1.8.1.4), encoded by (peg.1123) or (peg.1279) or (peg.339).

Genes: peg.1197, peg.487, peg.45, peg.1291, peg.741, peg.472, peg.19, peg.20, peg.1123, peg.1279, peg.339, peg.478, peg.477

Subsystem: TCA Cycle